Achromobacter xylosoxidans GCA_016599195.1 (cristalzucsd/Achromobacter_xylosoxidans): Folate Metabolism
Organism: Achromobacter xylosoxidans
8 reactions and 18 genes.
The model file names no subsystems; reactions are grouped by the subsystem or pathway that their identifiers have in BiGG, VMH, KEGG or MetaCyc, so a group may be only a fragment of its pathway.

1. Glycolaldehyde dehydrogenase (GCALDD), EC 1.2.1.21
   Nicotinamide adenine dinucleotide + H2O + Glycolaldehyde => 2 H+ + Glycolate + Nicotinamide adenine dinucleotide - reduced  (cytoplasm)
   Genes: G_MBK1981591__46__1 [MBK1981591.1] or G_MBK1977584__46__1 [MBK1977584.1] or G_MBK1977584__46__1 [MBK1977584.1] or G_MBK1977584__46__1 [MBK1977584.1] or G_MBK1978758__46__1 [MBK1978758.1] or G_MBK1979216__46__1 [MBK1979216.1] or G_MBK1982434__46__1 [MBK1982434.1] or G_MBK1983081__46__1 [MBK1983081.1]

2. Formyltetrahydrofolate deformylase (FTHFD), EC 3.5.1.10
   10-Formyltetrahydrofolate + H2O => H+ + 5,6,7,8-Tetrahydrofolate + Formate  (cytoplasm)
   Genes: G_MBK1978191__46__1 [MBK1978191.1]

3. Glycine Cleavage System (GLYCL), EC 1.4.4.2, 1.8.1.4, 2.1.2.10
   Nicotinamide adenine dinucleotide + 5,6,7,8-Tetrahydrofolate + Glycine => Ammonium + 5,10-Methylenetetrahydrofolate + Nicotinamide adenine dinucleotide - reduced + CO2  (cytoplasm)
   Genes: (G_MBK1978651__46__1 [MBK1978651.1] and G_MBK1979523__46__1 [MBK1979523.1] and G_MBK1979573__46__1 [MBK1979573.1] and G_MBK1979821__46__1 [MBK1979821.1] and G_MBK1982539__46__1 [MBK1982539.1]) or (G_MBK1982336__46__1 [MBK1982336.1] and G_MBK1982334__46__1 [MBK1982334.1] and G_MBK1982335__46__1 [MBK1982335.1])

4. Methylenetetrahydrofolate dehydrogenase (NADP) (MTHFD), EC 1.5.1.5
   Nicotinamide adenine dinucleotide phosphate + 5,10-Methylenetetrahydrofolate <=> 5,10-Methenyltetrahydrofolate + Nicotinamide adenine dinucleotide phosphate - reduced  (cytoplasm)
   Genes: G_MBK1979568__46__1 [MBK1979568.1]

5. Methenyltetrahydrofolate cyclohydrolase (MTHFC), EC 3.5.4.9, 1.5.1.15
   H2O + 5,10-Methenyltetrahydrofolate <=> 10-Formyltetrahydrofolate + H+  (cytoplasm)
   Genes: G_MBK1979568__46__1 [MBK1979568.1]

6. Tetrahydrofolate aminomethyltransferase (THFAT), EC 2.1.2.10
   H2O + 5,10-Methenyltetrahydrofolate => H+ + 5-Formyltetrahydrofolate  (cytoplasm)
   Genes: G_MBK1982336__46__1 [MBK1982336.1]

7. Aminomethyltransferase (FOMETRi), EC 2.1.2.10
   H+ + 5-Formyltetrahydrofolate => H2O + 5,10-Methenyltetrahydrofolate  (cytoplasm)
   Genes: G_MBK1982336__46__1 [MBK1982336.1] or G_MBK1982880__46__1 [MBK1982880.1]

8. 5,10-methylenetetrahydrofolate reductase (NADH) (MTHFR2), EC 1.5.1.20
   2 H+ + 5,10-Methylenetetrahydrofolate + Nicotinamide adenine dinucleotide - reduced => 5-Methyltetrahydrofolate + Nicotinamide adenine dinucleotide  (cytoplasm)
   Genes: G_MBK1982886__46__1 [MBK1982886.1]

Genes: G_MBK1978191__46__1, G_MBK1978651__46__1, G_MBK1979523__46__1, G_MBK1979573__46__1, G_MBK1979821__46__1, G_MBK1982539__46__1, G_MBK1982336__46__1, G_MBK1982334__46__1, G_MBK1982335__46__1, G_MBK1981591__46__1, G_MBK1977584__46__1, G_MBK1978758__46__1, G_MBK1979216__46__1, G_MBK1982434__46__1, G_MBK1983081__46__1, G_MBK1982880__46__1, G_MBK1979568__46__1, G_MBK1982886__46__1